Metabolic pathways - Aquarana catesbeiana (American bullfrog) (part 7 of 12)
KEGG pathway acat01100
Organism: Aquarana catesbeiana (American bullfrog) (Eukaryotes > Animals > Amphibians > Anura)
Projected from a reference pathway through KEGG orthologs, so not all of it need apply to this organism.

Further reactions
* Links Retinol and Retinyl ester. Phosphatidylcholine + Retinol <=> 2-Acyl-sn-glycero-3-phosphocholine + Retinyl ester (R08387, EC 2.3.1.135). Catalysed by phosphatidylcholine-retinol O-acyltransferase: LRAT, 141112593.
* CoA <=> Acyl-carrier protein. CoA + Apo-[acyl-carrier protein] <=> Adenosine 3',5'-bisphosphate + Acyl-carrier protein (R01625, EC 2.7.8.-). Catalysed by 4'-phosphopantetheinyl transferase: AASDHPPT (141127003).
* Pantetheine 4'-phosphate <=> Dephospho-CoA. Dephospho-CoA + H2O <=> Pantetheine 4'-phosphate + AMP (R03036, EC 3.6.1.9). Catalysed by ectonucleotide pyrophosphatase/phosphodiesterase family member 1/3: ENPP3 (141140282), ENPP1 (141140283).
* Acetyl-CoA <=> Malonyl-CoA. Malonyl-CoA <=> Acetyl-CoA + CO2 (R00233, EC 4.1.1.9). Catalysed by malonyl-CoA decarboxylase: MLYCD (141112833).
* Malonyl-CoA <=> Very-long-chain 3-oxoacyl-CoA. Very-long-chain acyl-CoA + Malonyl-CoA <=> Very-long-chain 3-oxoacyl-CoA + CO2 + CoA (R10825, EC 2.3.1.199). Catalysed by elongation of very long chain fatty acids protein 6: ELOVL3, ELOVL6; elongation of very long chain fatty acids protein 2: ELOVL2 (141144928); elongation of very long chain fatty acids protein 5: ELOVL5 (141139989); elongation of very long chain fatty acids protein 1: ELOVL1 (141103863); elongation of very long chain fatty acids protein 4: ELOVL4 (141140065), 141148244; elongation of very long chain fatty acids protein 7: ELOVL7 (141133652).
* Acetoacetyl-CoA <=> Acetoacetate. Succinyl-CoA + Acetoacetate <=> Succinate + Acetoacetyl-CoA (R00410, EC 2.8.3.5). Catalysed by 3-oxoacid CoA-transferase: OXCT1 (141132841).
* Acetoacetyl-CoA <=> Acetoacetate. ATP + Acetoacetate + CoA <=> AMP + Diphosphate + Acetoacetyl-CoA (R01357, EC 6.2.1.16). Catalysed by acetoacetyl-CoA synthetase: AACS (141140570).
* Cholesterol <=> Cholesterol sulfate. Cholesterol + Sulfate <=> Cholesterol sulfate + H2O (R08941, EC 3.1.6.2). Catalysed by steryl-sulfatase: STS (141128825).
* Cholesterol <=> 7-Dehydrocholesterol. Cholesterol + Oxygen + NADH + H+ <=> 7-Dehydrocholesterol + NAD+ + 2 H2O (R11007, EC 1.14.19.21). Catalysed by cholesterol 7-desaturase: 141108357.
* Cholesterol <=> 7-Dehydrocholesterol. Cholesterol + Oxygen + NADPH + H+ <=> 7-Dehydrocholesterol + NADP+ + 2 H2O (R11008, EC 1.14.19.21). Catalysed by cholesterol 7-desaturase: 141108357.
* Episterol <=> 5,7,24(28)-Ergostatrienol. Episterol + 2 Ferrocytochrome b5 + Oxygen + 2 H+ <=> 5,7,24(28)-Ergostatrienol + 2 Ferricytochrome b5 + 2 H2O (R07505). Catalysed by Delta7-sterol 5-desaturase: SC5D.
* 24-Methylenecholesterol <=> 24-epi-Campesterol. 24-Methylenecholesterol + NADPH + H+ <=> 24-epi-Campesterol + NADP+ (R11096, EC 1.3.1.-). Catalysed by Delta24-sterol reductase: DHCR24.
* beta-Alanine <=> beta-Alanyl-L-lysine. ATP + L-Lysine + beta-Alanine <=> ADP + Orthophosphate + beta-Alanyl-L-lysine (R00910, EC 6.3.2.11). Catalysed by carnosine synthase: CARNS1 (141106488).
* beta-Alanine <=> Carnosine. ATP + L-Histidine + beta-Alanine <=> ADP + Orthophosphate + Carnosine (R01164, EC 6.3.2.11). Catalysed by carnosine synthase: CARNS1.
* Carnosine <=> beta-Alanyl-N(pi)-methyl-L-histidine. S-Adenosyl-L-methionine + Carnosine <=> S-Adenosyl-L-homocysteine + beta-Alanyl-N(pi)-methyl-L-histidine (R02144, EC 2.1.1.22). Catalysed by carnosine N-methyltransferase: CARNMT1 (141147109).
* beta-Alanine <=> Carnosine. Carnosine + H2O <=> beta-Alanine + L-Histidine (R01166, EC 3.4.13.18, 3.4.13.20). Catalysed by beta-Ala-His dipeptidase: 141145015; cytosolic nonspecific dipeptidase: 141145016.
* beta-Alanine + N(pi)-Methyl-L-histidine <=> beta-Alanyl-N(pi)-methyl-L-histidine. ATP + N(pi)-Methyl-L-histidine + beta-Alanine <=> ADP + Orthophosphate + beta-Alanyl-N(pi)-methyl-L-histidine (R03286, EC 6.3.2.11). Catalysed by carnosine synthase: CARNS1.
* beta-Alanine + N(pi)-Methyl-L-histidine <=> beta-Alanyl-N(pi)-methyl-L-histidine. beta-Alanyl-N(pi)-methyl-L-histidine + H2O <=> beta-Alanine + N(pi)-Methyl-L-histidine (R03288, EC 3.4.13.20). Catalysed by beta-Ala-His dipeptidase: 141145015.
* 3-Oxopropanoate <=> beta-Alanine. beta-Alanine + 2-Oxoglutarate <=> 3-Oxopropanoate + L-Glutamate (R00908, EC 2.6.1.19). Catalysed by 4-aminobutyrate aminotransferase / (S)-3-amino-2-methylpropionate transaminase: ABAT.
* Propanoyl-CoA <=> (S)-Methylmalonyl-CoA. (S)-Methylmalonyl-CoA <=> Propanoyl-CoA + CO2 (R00923, EC 4.1.1.-). Catalysed by ethylmalonyl-CoA/methylmalonyl-CoA decarboxylase: ECHDC1 (141140263).
* Methylmalonate <=> (R)-Methylmalonyl-CoA. Methylmalonate + CoA + ATP <=> (R)-Methylmalonyl-CoA + AMP + Diphosphate (R03383, EC 6.2.1.-). Catalysed by malonyl-CoA/methylmalonyl-CoA synthetase: ACSF3 (141112847).
* Propanoyl-CoA <=> 2-Methylacetoacetyl-CoA. Propanoyl-CoA + Acetyl-CoA <=> CoA + 2-Methylacetoacetyl-CoA (R00927, EC 2.3.1.16). Catalysed by acetyl-CoA acyltransferase 2: ACAA2; acetyl-CoA acyltransferase: HADHB; acetyl-CoA acyltransferase 1: ACAA1.
* Propanoyl-CoA <=> Enzyme N6-(S-propyldihydrolipoyl)lysine. Propanoyl-CoA + Enzyme N6-(dihydrolipoyl)lysine <=> CoA + Enzyme N6-(S-propyldihydrolipoyl)lysine (R10998, EC 2.3.1.168). Catalysed by 2-oxoisovalerate dehydrogenase E2 component (dihydrolipoyl transacylase): DBT.
* 2,5-Dichloro-4-oxohex-2-enedioate <=> 2,5-Dichloro-carboxymethylenebut-2-en-4-olide. 2,5-Dichloro-carboxymethylenebut-2-en-4-olide + H2O <=> 2,5-Dichloro-4-oxohex-2-enedioate (R06835, EC 3.1.1.45). Catalysed by carboxymethylenebutenolidase: CMBL (141144576).
* L-Glutamate <=> L-Glutamine. L-Glutamine + H2O <=> L-Glutamate + Ammonia (R00256, EC 3.5.1.2, 6.3.5.5). Catalysed by glutaminase: GLS2 (141127450), GLS (141146693); carbamoyl-phosphate synthase / aspartate carbamoyltransferase / dihydroorotase: CAD.
* 2-Oxoglutaramate <=> 2-Oxoglutarate. 2-Oxoglutaramate + H2O <=> 2-Oxoglutarate + Ammonia (R00269, EC 3.5.1.3). Catalysed by omega-amidase: NIT2 (141129141).
* L-Glutamate <=> (S)-1-Pyrroline-5-carboxylate. (S)-1-Pyrroline-5-carboxylate + NAD+ + 2 H2O <=> L-Glutamate + NADH + H+ (R00707, EC 1.2.1.88). Catalysed by 1-pyrroline-5-carboxylate dehydrogenase: ALDH4A1.
* 2-Oxoglutarate <=> L-Glutamate. L-Glutamate + NAD+ + H2O <=> 2-Oxoglutarate + Ammonia + NADH + H+ (R00243, EC 1.4.1.3). Catalysed by glutamate dehydrogenase (NAD(P)+): 141106199.
* Glycine + 2-Oxoglutarate <=> Glyoxylate + L-Glutamate. Glycine + H2O + Oxygen <=> Glyoxylate + Ammonia + Hydrogen peroxide (R00366, EC 1.4.3.3). Catalysed by D-amino-acid oxidase: DAO (141144376).
* Glyoxylate <=> Glycolate. Glycolate + NADP+ <=> Glyoxylate + NADPH + H+ (R00465, EC 1.1.1.79). Catalysed by glyoxylate/hydroxypyruvate reductase: GRHPR, 141102697.
* Glyoxylate <=> (4R)-4-Hydroxy-2-oxoglutarate. (4R)-4-Hydroxy-2-oxoglutarate <=> Pyruvate + Glyoxylate (R00471, EC 4.1.3.16). Catalysed by 4-hydroxy-2-oxoglutarate aldolase: HOGA1 (141105211).
* (4R)-4-Hydroxy-2-oxoglutarate <=> L-erythro-4-Hydroxyglutamate. L-erythro-4-Hydroxyglutamate + 2-Oxoglutarate <=> (4R)-4-Hydroxy-2-oxoglutarate + L-Glutamate (R05052, EC 2.6.1.1). Catalysed by aspartate aminotransferase, cytoplasmic: GOT1, 141133104; aspartate aminotransferase, mitochondrial: GOT2.
* L-erythro-4-Hydroxyglutamate <=> L-1-Pyrroline-3-hydroxy-5-carboxylate. L-1-Pyrroline-3-hydroxy-5-carboxylate + NAD+ + 2 H2O <=> L-erythro-4-Hydroxyglutamate + NADH + H+ (R04444, EC 1.2.1.88). Catalysed by 1-pyrroline-5-carboxylate dehydrogenase: ALDH4A1.
* L-erythro-4-Hydroxyglutamate <=> L-1-Pyrroline-3-hydroxy-5-carboxylate. L-1-Pyrroline-3-hydroxy-5-carboxylate + NADP+ + 2 H2O <=> L-erythro-4-Hydroxyglutamate + NADPH + H+ (R04445, EC 1.2.1.88). Catalysed by 1-pyrroline-5-carboxylate dehydrogenase: ALDH4A1.
* L-erythro-4-Hydroxyglutamate <=> L-4-Hydroxyglutamate semialdehyde. L-erythro-4-Hydroxyglutamate + NADH + H+ <=> L-4-Hydroxyglutamate semialdehyde + NAD+ + H2O (R05051, EC 1.2.1.88). Catalysed by 1-pyrroline-5-carboxylate dehydrogenase: ALDH4A1.
* L-Serine + Glyoxylate <=> Glycine + Hydroxypyruvate. L-Serine + Pyruvate <=> Hydroxypyruvate + L-Alanine (R00585, EC 2.6.1.51). Catalysed by alanine-glyoxylate transaminase / serine-glyoxylate transaminase / serine-pyruvate transaminase: AGXT.
* Pyridoxine <=> Pyridoxine phosphate. ATP + Pyridoxine <=> ADP + Pyridoxine phosphate (R01909, EC 2.7.1.35). Catalysed by pyridoxine kinase: PDXK (141129536).
* Pyridoxine <=> Pyridoxine phosphate. Pyridoxine + Orthophosphate <=> Pyridoxine phosphate + H2O (R01911, EC 3.1.3.74). Catalysed by pyridoxal phosphate phosphatase PHOSPHO2: PHOSPHO2 (141147017).
* Hydroxypyruvate <=> 2-Hydroxy-3-oxopropanoate (R01394, EC 5.3.1.22). Catalysed by hydroxypyruvate isomerase: HYI (141103866).
* Glycine <=> L-2-Amino-3-oxobutanoic acid. Acetyl-CoA + Glycine <=> CoA + L-2-Amino-3-oxobutanoic acid (R00371, EC 2.3.1.29). Catalysed by glycine C-acetyltransferase: GCAT (141103220).
* L-Threonine <=> L-2-Amino-3-oxobutanoic acid. L-Threonine + NAD+ <=> L-2-Amino-3-oxobutanoic acid + NADH + H+ (R01465, EC 1.1.1.103). Catalysed by threonine 3-dehydrogenase: 141139047.
* L-Aspartate <=> N-Acetyl-L-aspartate. Acetyl-CoA + L-Aspartate <=> CoA + N-Acetyl-L-aspartate (R00487, EC 2.3.1.17). Catalysed by aspartate N-acetyltransferase: ASPNAT (141118477).
* L-Aspartate <=> N-Acetyl-L-aspartate. N-Acetyl-L-aspartate + H2O <=> Acetate + L-Aspartate (R00488, EC 3.5.1.15). Catalysed by aspartoacylase: ASPA (141129113).
* D-Aspartate <=> Oxaloacetate. D-Aspartate + H2O + Oxygen <=> Oxaloacetate + Ammonia + Hydrogen peroxide (R00359, EC 1.4.3.1). Catalysed by D-aspartate oxidase: DDO (141140186).
* Acetate <=> Acetyl-CoA. Acetyl-CoA + H2O <=> CoA + Acetate (R00227, EC 3.1.2.1). Catalysed by acetyl-CoA hydrolase: ACOT12 (141135600).
* Acetate <=> Acetyl adenylate. ATP + Acetate <=> Diphosphate + Acetyl adenylate (R00316, EC 6.2.1.1). Catalysed by acetyl-CoA synthetase: ACSS2, ACSS1, 141145066.
* Acetyl adenylate <=> Acetyl-CoA. Acetyl adenylate + CoA <=> AMP + Acetyl-CoA (R00236, EC 6.2.1.1). Catalysed by acetyl-CoA synthetase: ACSS2, ACSS1, 141145066.
* Acetaldehyde <=> Acetate. Acetaldehyde + NAD+ + H2O <=> Acetate + NADH + H+ (R00710, EC 1.2.1.3). Catalysed by aldehyde dehydrogenase (NAD+): ALDH1B1, ALDH16A1, ALDH3A2, ALDH2; aldehyde dehydrogenase family 9 member A1: ALDH9A1; aldehyde dehydrogenase family 7 member A1: ALDH7A1.
* Pyruvate <=> (R)-Lactate. (R)-Lactate + 2 Ferricytochrome c <=> Pyruvate + 2 Ferrocytochrome c + 2 H+ (R00197, EC 1.1.2.4). Catalysed by D-lactate dehydrogenase (cytochrome): LDHD (141112621).
* Acetyl phosphate <=> Acetate. Acetyl phosphate + H2O <=> Acetate + Orthophosphate (R00317, EC 3.6.1.7). Catalysed by acylphosphatase: ACYP1 (141117733), ACYP2 (141140973).
* Pyruvate <=> Acetyl-CoA. Pyruvate + CoA + NAD+ <=> Acetyl-CoA + CO2 + NADH + H+ (R00209, EC 1.2.1.104). Catalysed by pyruvate dehydrogenase E1 component subunit alpha: PDHA1 (141128867); pyruvate dehydrogenase E1 component subunit beta: 141103014; dihydrolipoyl dehydrogenase: DLD; pyruvate dehydrogenase E2 component (dihydrolipoyllysine-residue acetyltransferase): DLAT (141110806).
* Pyruvate <=> (S)-Lactate. (S)-Lactate + NAD+ <=> Pyruvate + NADH + H+ (R00703, EC 1.1.1.27). Catalysed by L-lactate dehydrogenase: 141111907, LDHB (141132624).
* Pyruvate <=> L-Cysteine. L-Cysteine + H2O <=> Hydrogen sulfide + Pyruvate + Ammonia (R00782, EC 4.4.1.13). Catalysed by kynurenine---oxoglutarate transaminase / cysteine-S-conjugate beta-lyase / glutamine---phenylpyruvate transaminase: KYAT3, KYAT1.
* L-Cystine <=> Thiocysteine. L-Cystine + H2O <=> Pyruvate + Ammonia + Thiocysteine (R02408, EC 4.4.1.13). Catalysed by kynurenine---oxoglutarate transaminase / cysteine-S-conjugate beta-lyase / glutamine---phenylpyruvate transaminase: KYAT3, KYAT1.
* L-Cysteate <=> 3-Sulfopyruvate. L-Cysteate + 2-Oxoglutarate <=> 3-Sulfopyruvate + L-Glutamate (R02433, EC 2.6.1.1). Catalysed by aspartate aminotransferase, cytoplasmic: GOT1, 141133104; aspartate aminotransferase, mitochondrial: GOT2.
* Mercaptopyruvate <=> L-Cysteine. L-Cysteine + 2-Oxoglutarate <=> Mercaptopyruvate + L-Glutamate (R00895, EC 2.6.1.3). Catalysed by cysteine transaminase: CISD1 (141106009).
* 3-Sulfinylpyruvate <=> 3-Sulfino-L-alanine. 3-Sulfino-L-alanine + 2-Oxoglutarate <=> 3-Sulfinylpyruvate + L-Glutamate (R02619, EC 2.6.1.1). Catalysed by aspartate aminotransferase, cytoplasmic: GOT1, 141133104; aspartate aminotransferase, mitochondrial: GOT2.
* 3-Sulfino-L-alanine <=> L-Cysteine. L-Cysteine + Oxygen <=> 3-Sulfino-L-alanine (R00893, EC 1.13.11.20). Catalysed by cysteine dioxygenase: CDO1 (141138212).
* L-Cysteine + [Enzyme]-cysteine <=> [Enzyme]-S-sulfanylcysteine. [Enzyme]-cysteine + L-Cysteine <=> [Enzyme]-S-sulfanylcysteine + L-Alanine (R07460, EC 2.8.1.7). Catalysed by cysteine desulfurase: NFS1 (141113466).
* 3-Sulfino-L-alanine <=> Hypotaurine. 3-Sulfino-L-alanine <=> Hypotaurine + CO2 (R02466, EC 4.1.1.15, 4.1.1.29). Catalysed by glutamate decarboxylase: GAD2, 141147006; sulfinoalanine decarboxylase / aspartate 1-decarboxylase: GADL1.
* Taurine <=> L-Cysteate. L-Cysteate <=> Taurine + CO2 (R01682, EC 4.1.1.15, 4.1.1.29). Catalysed by glutamate decarboxylase: GAD2, 141147006; sulfinoalanine decarboxylase / aspartate 1-decarboxylase: GADL1.
* Mercaptopyruvate <=> L-Cysteine. L-Cysteine + 2-Oxoglutarate <=> Mercaptopyruvate + Glutamate (R00896, EC 2.6.1.1). Catalysed by aspartate aminotransferase, cytoplasmic: GOT1, 141133104; aspartate aminotransferase, mitochondrial: GOT2.
* Phosphoenolpyruvate <=> Pyruvate. Nucleoside triphosphate + Pyruvate <=> NDP + Phosphoenolpyruvate (R02320, EC 2.7.1.40). Catalysed by pyruvate kinase: PKM.
* Oxaloacetate <=> L-Aspartate. L-Aspartate + H2O + Oxygen <=> Oxaloacetate + Ammonia + Hydrogen peroxide (R00357, EC 1.4.3.2). Catalysed by L-amino-acid oxidase: 141110997.
* 2-Oxoglutarate <=> Succinyl-CoA. 2-Oxoglutarate + CoA + NAD+ <=> Succinyl-CoA + CO2 + NADH + H+ (R08549, EC 1.2.1.105). Catalysed by 2-oxoglutarate dehydrogenase E1 component: OGDHL, OGDH; dihydrolipoyl dehydrogenase: DLD; 2-oxoglutarate dehydrogenase E2 component (dihydrolipoamide succinyltransferase): DLST.
* D-Glutamate <=> D-Glutamine. D-Glutamine + H2O <=> D-Glutamate + Ammonia (R01579, EC 3.5.1.2). Catalysed by glutaminase: GLS2, GLS.
* D-Glutamate <=> 5-Oxo-D-proline. D-Glutamate <=> 5-Oxo-D-proline + H2O (R01583, EC 4.2.1.48). Catalysed by D-glutamate cyclase: DGLUCY (141117249).
* Lanosterol <=> 4,4-Dimethyl-5alpha-cholesta-8,14,24-trien-3beta-ol. Lanosterol + 6 Reduced ferredoxin + 6 H+ + 3 Oxygen <=> 4,4-Dimethyl-5alpha-cholesta-8,14,24-trien-3beta-ol + Formate + 6 Oxidized ferredoxin + 4 H2O (R12323, EC 1.14.15.36). Catalysed by sterol 14alpha-demethylase: CYP51A1.
* Zymosterol <=> 5alpha-Cholesta-7,24-dien-3beta-ol (R04804, EC 5.3.3.5). Catalysed by cholestenol Delta-isomerase: EBP.
* Desmosterol <=> Cholesterol. Cholesterol + NADP+ <=> Desmosterol + H+ + NADPH (R01457, EC 1.3.1.72). Catalysed by Delta24-sterol reductase: DHCR24.
* 7-Dehydrodesmosterol <=> 7-Dehydrocholesterol. 7-Dehydrodesmosterol + NADPH + H+ <=> 7-Dehydrocholesterol + NADP+ (R07507, EC 1.3.1.72). Catalysed by Delta24-sterol reductase: DHCR24.
* Lathosterol <=> 5alpha-Cholesta-7,24-dien-3beta-ol. Lathosterol + NADP+ <=> 5alpha-Cholesta-7,24-dien-3beta-ol + NADPH + H+ (R05703, EC 1.3.1.72). Catalysed by Delta24-sterol reductase: DHCR24.
* 2-Methylpropanoyl-CoA <=> 2-Methylprop-2-enoyl-CoA. 2-Methylpropanoyl-CoA + Acceptor <=> 2-Methylprop-2-enoyl-CoA + Reduced acceptor (R02661, EC 1.3.8.1, 1.3.8.5, 1.3.8.7, 1.3.99.-). Catalysed by butyryl-CoA dehydrogenase: ACADS; acyl-CoA dehydrogenase: ACADM; short-chain 2-methylacyl-CoA dehydrogenase: ACADSB; isobutyryl-CoA dehydrogenase: ACAD8 (141111314).
* 2-Methylprop-2-enoyl-CoA <=> (S)-3-Hydroxyisobutyryl-CoA. 2-Methylprop-2-enoyl-CoA + H2O <=> (S)-3-Hydroxyisobutyryl-CoA (R04224, EC 4.2.1.17). Catalysed by enoyl-CoA hydratase: ECHS1; enoyl-CoA hydratase / 3-hydroxyacyl-CoA dehydrogenase / 3,2-trans-enoyl-CoA isomerase: EHHADH; enoyl-CoA hydratase / long-chain 3-hydroxyacyl-CoA dehydrogenase: HADHA.
* (S)-3-Hydroxyisobutyryl-CoA <=> (S)-3-Hydroxyisobutyrate. (S)-3-Hydroxyisobutyryl-CoA + H2O <=> CoA + (S)-3-Hydroxyisobutyrate (R05064, EC 3.1.2.4). Catalysed by 3-hydroxyisobutyryl-CoA hydrolase: HIBCH.
* (S)-3-Hydroxyisobutyrate <=> (S)-Methylmalonate semialdehyde. (S)-3-Hydroxyisobutyrate + NAD+ <=> (S)-Methylmalonate semialdehyde + NADH + H+ (R05066, EC 1.1.1.31). Catalysed by 3-hydroxyisobutyrate dehydrogenase: 141145954.
* (S)-Methylmalonate semialdehyde <=> Propanoyl-CoA. (S)-Methylmalonate semialdehyde + CoA + NAD+ <=> Propanoyl-CoA + CO2 + NADH + H+ (R00935, EC 1.2.1.27). Catalysed by malonate-semialdehyde dehydrogenase (acetylating) / methylmalonate-semialdehyde dehydrogenase: ALDH6A1.
* (S)-Methylmalonate semialdehyde <=> Methylmalonate. (S)-Methylmalonate semialdehyde + NAD+ + H2O <=> Methylmalonate + NADH + H+ (R03869, EC 1.2.1.3). Catalysed by aldehyde dehydrogenase (NAD+): ALDH1B1, ALDH16A1, ALDH3A2, ALDH2; aldehyde dehydrogenase family 9 member A1: ALDH9A1; aldehyde dehydrogenase family 7 member A1: ALDH7A1.
* (S)-Methylmalonate semialdehyde <=> Methylmalonate. Methylmalonate + Hydrogen peroxide <=> (S)-Methylmalonate semialdehyde + Oxygen + H2O (R03871, EC 1.2.3.1). Catalysed by aldehyde oxidase: 141146728.
* (S)-Methylmalonate semialdehyde <=> L-3-Aminoisobutanoate. L-3-Aminoisobutanoate + 2-Oxoglutarate <=> (S)-Methylmalonate semialdehyde + L-Glutamate (R04188, EC 2.6.1.22). Catalysed by 4-aminobutyrate aminotransferase / (S)-3-amino-2-methylpropionate transaminase: ABAT.
* 2-Methylpropanoyl-CoA <=> [Dihydrolipoyllysine-residue (2-methylpropanoyl)transferase] S-(2-methylpropanoyl)dihydrolipoyllysine. 2-Methylpropanoyl-CoA + Enzyme N6-(dihydrolipoyl)lysine <=> CoA + [Dihydrolipoyllysine-residue (2-methylpropanoyl)transferase] S-(2-methylpropanoyl)dihydrolipoyllysine (R02662, EC 2.3.1.168). Catalysed by 2-oxoisovalerate dehydrogenase E2 component (dihydrolipoyl transacylase): DBT.
* (9Z,12Z,15Z)-Octadecatrienoic acid <=> Phosphatidylcholine. Phosphatidylcholine + H2O <=> 1-Acyl-sn-glycero-3-phosphocholine + (9Z,12Z,15Z)-Octadecatrienoic acid (R07859, EC 3.1.1.4). Catalysed by secretory phospholipase A2: 141101772, PLA2G12B (141106111), 141110264, PLA2G12A (141110839), 141111019, 141111737, PROCA1 (141129045), PLA2G1B (141143225); phospholipase B1, membrane-associated: PLB1 (141141081); cytosolic phospholipase A2: PLA2G4A (141103359), PLA2G4F (141117068), 141117501, 141117672, 141123276, 141123342, 141123368, 141123432, 141123532, 141123548, 141128874, 141128916, 141128922, 141128932, 141128992, 141129234, 141139315; calcium-independent phospholipase A2: PLA2G6 (141103230).
* Phosphatidylcholine <=> Phosphatidate. Phosphatidylcholine + H2O <=> Phosphatidate + Choline (R01310, EC 3.1.4.4). Catalysed by phospholipase D1/2: PLD2 (141133552), PLD1 (141139765); phospholipase D3/4: PLD3 (141107632).
* Phosphatidylcholine <=> Phosphatidylserine. Phosphatidylcholine + L-Serine <=> Phosphatidylserine + Choline (R07377). Catalysed by phosphatidylserine synthase 1: PTDSS1 (141145381).
* Phenylpyruvate <=> 2-Hydroxy-3-phenylpropenoate (R01378, EC 5.3.2.1). Catalysed by phenylpyruvate tautomerase: 141129903, MIF (141141818).
* L-Phenylalanine <=> Phenylpyruvate. L-Phenylalanine + H2O + Oxygen <=> Phenylpyruvate + Ammonia + Hydrogen peroxide (R00689, EC 1.4.3.2). Catalysed by L-amino-acid oxidase: 141110997.
* 3-Fumarylpyruvate <=> Fumarate + Pyruvate. 3-Fumarylpyruvate + H2O <=> Fumarate + Pyruvate (R01085, EC 3.7.1.5). Catalysed by acylpyruvate hydrolase: FAHD1 (141148738).
* Gentisate aldehyde <=> 2,5-Dihydroxybenzoate. 2,5-Dihydroxybenzoate + Hydrogen peroxide <=> Gentisate aldehyde + Oxygen + H2O (R02657, EC 1.2.3.1). Catalysed by aldehyde oxidase: 141146728.
* L-Phenylalanine <=> Phenethylamine. L-Phenylalanine <=> Phenethylamine + CO2 (R00699, EC 4.1.1.28). Catalysed by aromatic-L-amino-acid/L-tryptophan decarboxylase: DDC.
* L-Phenylalanine <=> L-Tyrosine. Tetrahydrobiopterin + L-Phenylalanine + Oxygen <=> Dihydrobiopterin + L-Tyrosine + H2O (R01795, EC 1.14.16.1). Catalysed by phenylalanine-4-hydroxylase: PAH (141132196).
* 3-(4-Hydroxyphenyl)pyruvate <=> 2-Hydroxy-3-(4-hydroxyphenyl)propenoate (R03342, EC 5.3.2.1). Catalysed by phenylpyruvate tautomerase: 141129903, MIF.
* Mandelonitrile <=> Prunasin. Prunasin + H2O <=> Mandelonitrile + D-Glucose (R02558, EC 3.2.1.21). Catalysed by beta-glucosidase: 141128363; beta-glucosidase: 141116857.
* Prunasin <=> Amygdalin. Prunasin + D-Glucose <=> Amygdalin + H2O (R02985, EC 3.2.1.21). Catalysed by beta-glucosidase: 141128363; beta-glucosidase: 141116857.
* Quercetin <=> Isoquercitrin. Isoquercitrin + H2O <=> Quercetin + beta-D-Glucose (R13065, EC 3.2.1.21). Catalysed by beta-glucosidase: 141128363; beta-glucosidase: 141116857.
* 4-Coumaryl alcohol <=> p-Hydroxyphenyl lignin (R04007, EC 1.11.1.7). Catalysed by peroxiredoxin 6: PRDX6 (141103532).
* Coniferyl alcohol <=> Guaiacyl lignin (R02596, EC 1.11.1.7). Catalysed by peroxiredoxin 6: PRDX6.
* Sinapyl alcohol <=> Syringyl lignin (R03919, EC 1.11.1.7). Catalysed by peroxiredoxin 6: PRDX6.
* cis-Aconitate <=> Itaconate. cis-Aconitate <=> Itaconate + CO2 (R02243, EC 4.1.1.6). Catalysed by aconitate decarboxylase: 141108853.
* Citrate <=> beta-Citryl-L-glutamate. ATP + Citrate + L-Glutamate <=> ADP + Orthophosphate + beta-Citryl-L-glutamate (R10677, EC 6.3.1.17). Catalysed by beta-citrylglutamate/N-acetylaspartylglutamate synthase: RIMKLB (141105844).
* 3-Phospho-D-glyceroyl phosphate <=> 2,3-Bisphospho-D-glycerate (R01662, EC 5.4.2.4). Catalysed by bisphosphoglycerate/phosphoglycerate mutase: BPGM.
* 2,3-Bisphospho-D-glycerate <=> 3-Phospho-D-glycerate. 2,3-Bisphospho-D-glycerate + Protein histidine <=> 3-Phospho-D-glycerate + Protein N(tau)-phospho-L-histidine (R01516, EC 5.4.2.11). Catalysed by bisphosphoglycerate/phosphoglycerate mutase: BPGM.
* 2,3-Bisphospho-D-glycerate <=> 2-Phospho-D-glycerate. 2,3-Bisphospho-D-glycerate + H2O <=> 2-Phospho-D-glycerate + Orthophosphate (R09532, EC 3.1.3.80). Catalysed by multiple inositol-polyphosphate phosphatase / 2,3-bisphosphoglycerate 3-phosphatase: MINPP1 (141105999).
* D-Ribulose 5-phosphate <=> D-Ribulose. ATP + D-Ribulose <=> ADP + D-Ribulose 5-phosphate (R01526, EC 2.7.1.47). Catalysed by D-ribulokinase: FGGY (141103836).
* GTP <=> GMP. GTP + H2O <=> GMP + Diphosphate (R00426, EC 3.6.1.9). Catalysed by ectonucleotide pyrophosphatase/phosphodiesterase family member 1/3: ENPP3, ENPP1.
* GMP <=> GDP. GDP + H2O <=> GMP + Orthophosphate (R00328, EC 3.6.1.5, 3.6.1.6). Catalysed by apyrase: ENTPD1, 141108399, 141108400, ENTPD3; ectonucleoside triphosphate diphosphohydrolase 5/6: ENTPD5 (141116485), ENTPD6 (141140604); soluble calcium-activated nucleotidase 1: CANT1 (141113520); ectonucleoside triphosphate diphosphohydrolase 4: ENTPD4 (141133086).
* GDP <=> GTP. GTP + H2O <=> GDP + Orthophosphate (R00335, EC 3.6.1.5). Catalysed by apyrase: ENTPD1, 141108399, 141108400, ENTPD3.
* Guanosine 3'-diphosphate 5'-triphosphate <=> Guanosine 3',5'-bis(diphosphate). Guanosine 3'-diphosphate 5'-triphosphate + H2O <=> Guanosine 3',5'-bis(diphosphate) + Orthophosphate (R03409, EC 3.6.1.11). Catalysed by exopolyphosphatase: PRUNE1 (141117030).
* GDP <=> GTP. GTP + Pyruvate <=> GDP + Phosphoenolpyruvate (R00430, EC 2.7.1.40). Catalysed by pyruvate kinase: PKM.
* GTP <=> 3',5'-Cyclic GMP. GTP <=> 3',5'-Cyclic GMP + Diphosphate (R00434, EC 4.6.1.1, 4.6.1.2). Catalysed by adenylate cyclase 1: ADCY1 (141144696); adenylate cyclase 3: 141104769, ADCY3 (141139060), 141139084, 141139085, 141139086; adenylate cyclase 4: ADCY4 (141145282); adenylate cyclase 5: ADCY5 (141147278); adenylate cyclase 6: ADCY6 (141127532); adenylate cyclase 7: ADCY7 (141112310); adenylate cyclase 8: ADCY8 (141145507); adenylate cyclase 9: ADCY9 (141148812); guanylate cyclase soluble subunit alpha: GUCY1A1 (141112639), GUCY1A2 (141127004); guanylate cyclase soluble subunit beta: GUCY1B1 (141112645), 141126545, 141139646; heat-stable enterotoxin receptor: GUCY2C (141102899); guanylate cyclase 2D/E: GUCY2D (141133509); guanylate cyclase 2F: GUCY2F (141108118), 141126853; atrial natriuretic peptide receptor 1: NPR1 (141116399).
* 3',5'-Cyclic GMP <=> GMP. 3',5'-Cyclic GMP + H2O <=> GMP (R01234, EC 3.1.4.17, 3.1.4.35). Catalysed by rod cGMP-specific 3',5'-cyclic phosphodiesterase subunit alpha: PDE6A (141132297); cGMP-inhibited 3',5'-cyclic phosphodiesterase B: PDE3B (141111816), 141111817; dual 3',5'-cyclic-AMP and -GMP phosphodiesterase 11: PDE11A (141146957); calcium/calmodulin-dependent 3',5'-cyclic nucleotide phosphodiesterase: PDE1B (141127325), PDE1C (141144660), PDE1A (141146932); rod cGMP-specific 3',5'-cyclic phosphodiesterase subunit beta: 141106602; cone cGMP-specific 3',5'-cyclic phosphodiesterase subunit alpha': PDE6C (141105870); retinal rod rhodopsin-sensitive cGMP 3',5'-cyclic phosphodiesterase subunit delta: PDE6D (141139913); retinal rod rhodopsin-sensitive cGMP 3',5'-cyclic phosphodiesterase subunit gamma: PDE6G (141113646); retinal cone rhodopsin-sensitive cGMP 3',5'-cyclic phosphodiesterase subunit gamma: PDE6H (141102348), 141148684; high affinity cGMP-specific 3',5'-cyclic phosphodiesterase 9: 141109905, PDE9A (141129544); cGMP-specific 3',5'-cyclic phosphodiesterase: PDE5A (141111206); cGMP-dependent 3',5'-cyclic phosphodiesterase: PDE2A (141126666); cAMP and cAMP-inhibited cGMP 3',5'-cyclic phosphodiesterase 10: PDE10A (141140384); cGMP-inhibited 3',5'-cyclic phosphodiesterase A: PDE3A (141132684).
* Guanine <=> GMP. GMP + Diphosphate <=> Guanine + 5-Phospho-alpha-D-ribose 1-diphosphate (R01229, EC 2.4.2.8). Catalysed by hypoxanthine phosphoribosyltransferase: HPRT1 (141108020).
* Xanthine <=> Xanthosine 5'-phosphate. Xanthosine 5'-phosphate + Diphosphate <=> Xanthine + 5-Phospho-alpha-D-ribose 1-diphosphate (R02142, EC 2.4.2.8). Catalysed by hypoxanthine phosphoribosyltransferase: HPRT1.
* Xanthosine 5'-phosphate <=> Xanthosine. Xanthosine 5'-phosphate + H2O <=> Xanthosine + Orthophosphate (R02719, EC 3.1.3.5). Catalysed by 5'-nucleotidase: NT5C2, NT5C1A, NT5DC4, NT5C1B, NT5M; 5'-nucleotidase: NT5E.
* 1,7-Dimethylxanthine <=> 5-Acetylamino-6-formylamino-3-methyluracil (R07940, EC 2.3.1.5). Catalysed by arylamine N-acetyltransferase: 141112830.
* 1,7-Dimethylxanthine <=> 1,7-Dimethyluric acid. 1,7-Dimethylxanthine + Oxygen + H2O <=> 1,7-Dimethyluric acid + Hydrogen peroxide (R07977, EC 1.17.3.2). Catalysed by xanthine dehydrogenase/oxidase: XDH.
* dGTP <=> dGMP. dGTP + H2O <=> dGMP + Diphosphate (R01855, EC 3.6.1.-). Catalysed by XTP/dITP diphosphohydrolase: ITPA (141103540).
* Deoxyguanosine <=> dGMP. ATP + Deoxyguanosine <=> ADP + dGMP (R01967, EC 2.7.1.113). Catalysed by deoxycitidine/deoxyadenosine/deoxyguanosine kinase: DCK (141108739), 141132415; deoxyguanosine kinase: 141132193.
* Deoxyguanosine <=> dGMP. dGMP + H2O <=> Deoxyguanosine + Orthophosphate (R01968, EC 3.1.3.5, 3.1.3.89). Catalysed by 5'-nucleotidase: NT5C2, NT5C1A, NT5DC4, NT5C1B, NT5M; 5'-deoxynucleotidase: HDDC2 (141140253); 5'-nucleotidase: NT5E.
* Tetrahydrofolate <=> 10-Formyltetrahydrofolate. 10-Formyltetrahydrofolate + NADP+ + H2O <=> Tetrahydrofolate + CO2 + NADPH + H+ (R00941, EC 1.5.1.6). Catalysed by formyltetrahydrofolate dehydrogenase: 141102902, ALDH1L2 (141132178).
* 5,10-Methylenetetrahydrofolate <=> 5-Methyltetrahydrofolate. 5-Methyltetrahydrofolate + NADP+ <=> 5,10-Methylenetetrahydrofolate + NADPH + H+ (R01224, EC 1.5.1.53). Catalysed by methylenetetrahydrofolate reductase (NADPH): MTHFR (141111135).
* Tetrahydrofolate <=> Folinic acid. Folinic acid + L-Glutamate <=> Tetrahydrofolate + N-Formyl-L-glutamate (R03189, EC 2.1.2.5). Catalysed by glutamate formiminotransferase / formiminotetrahydrofolate cyclodeaminase: FTCD.
* Folinic acid <=> 5,10-Methenyltetrahydrofolate. ATP + Folinic acid + H+ <=> ADP + Orthophosphate + 5,10-Methenyltetrahydrofolate (R02301, EC 6.3.3.2). Catalysed by 5-formyltetrahydrofolate cyclo-ligase: MTHFS (141131194).
* 5,10-Methenyltetrahydrofolate <=> 5-Formiminotetrahydrofolate. 5-Formiminotetrahydrofolate + H+ <=> 5,10-Methenyltetrahydrofolate + Ammonia (R02302, EC 4.3.1.4). Catalysed by glutamate formiminotransferase / formiminotetrahydrofolate cyclodeaminase: FTCD.
* Tetrahydrofolate <=> 10-Formyltetrahydrofolate. L-Methionyl-tRNA + 10-Formyltetrahydrofolate <=> Tetrahydrofolate + N-Formylmethionyl-tRNA (R03940, EC 2.1.2.9). Catalysed by methionyl-tRNA formyltransferase: MTFMT (141131248).
* Tetrahydrofolate <=> 5,10-Methenyltetrahydrofolate. 5'-Phosphoribosylglycinamide + 5,10-Methenyltetrahydrofolate + H2O <=> 5'-Phosphoribosyl-N-formylglycinamide + Tetrahydrofolate (R04326, EC 2.1.2.2). Catalysed by phosphoribosylamine--glycine ligase / phosphoribosylglycinamide formyltransferase / phosphoribosylformylglycinamidine cyclo-ligase: 141127719, GART.
* L-Methionine <=> 4-Methylthio-2-oxobutanoic acid. L-Methionine + H2O + Oxygen <=> 4-Methylthio-2-oxobutanoic acid + Ammonia + Hydrogen peroxide (R00648, EC 1.4.3.2). Catalysed by L-amino-acid oxidase: 141110997.
* ADP <=> AMP. ADP + H2O <=> AMP + Orthophosphate (R00122, EC 3.6.1.5). Catalysed by apyrase: ENTPD1, 141108399, 141108400, ENTPD3.
* AMP <=> Adenosine. ATP + Adenosine <=> ADP + AMP (R00185, EC 2.7.1.20). Catalysed by adenosine kinase: ADK (141106211).
* P1,P4-Bis(5'-adenosyl)tetraphosphate <=> ATP. P1,P4-Bis(5'-adenosyl)tetraphosphate + H2O <=> ATP + AMP (R00184, EC 3.6.1.17). Catalysed by bis(5'-nucleosidyl)-tetraphosphatase: NUDT2 (141131186).
* ATP <=> AMP. ATP + H2O <=> AMP + Diphosphate (R00087, EC 3.6.1.9). Catalysed by ectonucleotide pyrophosphatase/phosphodiesterase family member 1/3: ENPP3, ENPP1.
* ATP <=> 3',5'-Cyclic AMP. ATP <=> 3',5'-Cyclic AMP + Diphosphate (R00089, EC 4.6.1.1). Catalysed by adenylate cyclase 1: ADCY1; adenylate cyclase 3: 141104769, ADCY3, 141139084, 141139085, 141139086; adenylate cyclase 4: ADCY4; adenylate cyclase 5: ADCY5; adenylate cyclase 6: ADCY6; adenylate cyclase 7: ADCY7; adenylate cyclase 8: ADCY8; adenylate cyclase 9: ADCY9.
